One subsystem of Lactobacillus rhamnosus L31 (Tjmoutinho/Lactobacillus), a genome-scale metabolic model of Lacticaseibacillus rhamnosus: 8 reactions and 11 genes.
The model file names no subsystems; reactions are grouped by the subsystem or pathway that their identifiers have in BiGG, VMH, KEGG or MetaCyc, so a group may be only a fragment of its pathway.

1. (S)-2-Methyl-3-oxopropanoyl-CoA:pyruvate carboxyltransferase, EC 2.1.3.1
   Pyruvate + D-methylmalonyl-CoA <-> Oxaloacetate + Propionyl-CoA  (cytosol)
   Genes: 1390386_._3_._peg_._656

2. Malonyl-CoA:pyruvate carboxytransferase, EC 2.1.3.1
   Pyruvate + Malonyl-CoA <-> Acetyl-CoA + Oxaloacetate  (cytosol)
   Genes: 1390386_._3_._peg_._656

3. propanoyl-CoA:formate C-propanoyltransferase, EC 2.3.1.-, 2.3.1.54
   CoA + 2-Oxobutyrate <-> Formate + Propionyl-CoA  (cytosol)
   Genes: 1390386_._3_._peg_._617

4. propanoyl-CoA:phosphate propanoyltransferase, EC 2.3.1.-, 2.3.1.222, 2.3.1.8
   Phosphate + Propionyl-CoA <-> CoA + Propionyl phosphate  (cytosol)
   Genes: 1390386_._3_._peg_._179

5. ATP:propanoate phosphotransferase, EC 2.7.2.1, 2.7.2.15
   ATP + Propionate <-> ADP + Propionyl phosphate  (cytosol)
   Genes: 1390386_._3_._peg_._1331 or 1390386_._3_._peg_._2258

6. 3-oxopropanoate:NADP+ oxidoreductase (CoA-malonylating), EC 1.2.1.-, 1.2.1.18, 1.2.1.75
   NADP + CoA + 3-Oxopropanoate <-> NADPH + H+ + Malonyl-CoA  (cytosol)
   Genes: 1390386_._3_._peg_._2185

7. (S)-Methylmalonyl-CoA hydrolase, EC 3.1.2.17
   H2O + D-methylmalonyl-CoA <-> CoA + H+ + Methylmalonate  (cytosol)
   Genes: 1390386_._3_._peg_._1121

8. 2-Hydroxybutyrate:NAD+ oxidoreductase, EC 1.1.1.27
   NAD + 2-Hydroxybutyrate <-> NADH + H+ + 2-Oxobutyrate  (cytosol)
   Genes: 1390386_._3_._peg_._1673 or 1390386_._3_._peg_._1744 or 1390386_._3_._peg_._2645 or 1390386_._3_._peg_._517

Subsystem: Propanoate metabolism